# Lysosome - Arthrobacter sp. YN
KEGG pathway arn04142
Organism: Arthrobacter sp. YN (Prokaryotes > Bacteria > Actinomycetota > Arthrobacter)
The steps and any description are KEGG's general ones. This genome's genes are matched to them by orthology.
Only part of this genome's gene assignments is listed here.
Class: Cellular Processes > Transport and catabolism

## Genes
  CGK93_03325: sialidase [K01186; EC 3.2.1.18]
  CGK93_10385: beta-glucuronidase [K01195; EC 3.2.1.31]
  CGK93_00065: hyaluronidase [K01197; EC 3.2.1.35]
  CGK93_03165: alpha-L-fucosidase [K01206; EC 3.2.1.51]
  CGK93_21175: alpha-L-fucosidase [K01206; EC 3.2.1.51]
  CGK93_20205: N-sulfoglucosamine sulfohydrolase [K01565; EC 3.10.1.1]
  CGK93_04710: beta-N-acetylhexosaminidase [K12373; EC 3.2.1.52]
  CGK93_07535: sulfatase modifying factor 1 (C-alpha-formyglycine-generating enzyme 1) [K13444; EC 1.8.3.7]
